Transport reactions in Homo sapiens (part 20 of 22)
Subsystem of blankName (saracardoso/Metabolic_Models), a genome-scale metabolic model of Homo sapiens. It holds 4034 reactions and 586 genes.

3591. MAR05039
   deoxyadenosine [extracellular] + Na+ [extracellular] → deoxyadenosine [cytosol] + Na+ [cytosol]
   Genes: SLC28A1
   Evidence: PMID 12856181, 10772724
   MetaNetX MNXR105433 Closed in the default model.

3592. MAR06367
   deoxyadenosine [cytosol] ⇌ deoxyadenosine [extracellular]
   Genes: SLC29A1 or SLC29A2
   Evidence: PMID 12838422, 12006583, 14747464, 16595656, 17187757, 17279066, 7479738
   MetaNetX MNXR97081

3593. MAR06363
   deoxyadenosine [extracellular] + 2 Na+ [extracellular] → deoxyadenosine [cytosol] + 2 Na+ [cytosol]
   Genes: SLC28A3
   Evidence: PMID 12856181 Closed in the default model.

3594. MAR05040
   deoxycytidine [extracellular] + Na+ [extracellular] → deoxycytidine [cytosol] + Na+ [cytosol]
   Genes: SLC28A1
   Evidence: PMID 12856181, 10772724
   MetaNetX MNXR105434 Closed in the default model.

3595. MAR06368
   deoxycytidine [cytosol] ⇌ deoxycytidine [extracellular]
   Genes: SLC29A1 or SLC29A2
   Evidence: PMID 12838422, 12006583, 14747464, 16595656, 17187757, 17279066, 7479738
   MetaNetX MNXR97208

3596. MAR06364
   deoxycytidine [extracellular] + 2 Na+ [extracellular] → deoxycytidine [cytosol] + 2 Na+ [cytosol]
   Genes: SLC28A3
   Evidence: PMID 12856181 Closed in the default model.

3597. MAR08475
   deoxycytidine [cytosol] ⇌ deoxycytidine [mitochondria]
   Genes: SLC29A1 or SLC29A2
   Evidence: PMID 12838422, 12006583, 14747464, 16595656, 17187757, 17279066, 7479738

3598. MAR08476
   deoxycytidine [cytosol] ⇌ deoxycytidine [nucleus]
   Genes: SLC29A1 or SLC29A2
   Evidence: PMID 12838422, 12006583, 14747464, 16595656, 17187757, 17279066, 7479738

3599. MAR05041
   deoxyguanosine [extracellular] + Na+ [extracellular] → deoxyguanosine [cytosol] + Na+ [cytosol]
   Genes: SLC28A2
   Evidence: PMID 12856181, 10772724
   MetaNetX MNXR105435

3600. MAR06366
   deoxyguanosine [cytosol] ⇌ deoxyguanosine [extracellular]
   Genes: SLC29A1 or SLC29A2
   Evidence: PMID 12838422, 12006583, 14747464, 16595656, 17187757, 17279066, 7479738
   MetaNetX MNXR97324

3601. MAR06359
   deoxyguanosine [extracellular] + 2 Na+ [extracellular] → deoxyguanosine [cytosol] + 2 Na+ [cytosol]
   Genes: SLC28A3
   Evidence: PMID 12856181 Closed in the default model.

3602. MAR04997
   deoxyguanosine [cytosol] → deoxyguanosine [mitochondria]
   Genes: SLC29A1 or SLC29A2
   Evidence: PMID 12006583, 16595656, 17187757, 3566277
   MetaNetX MNXR97324

3603. MAR05444
   ATP [cytosol] + H2O [cytosol] + S-glutathionyl-2-4-dinitrobenzene [cytosol] → ADP [cytosol] + H+ [cytosol] + Pi [cytosol] + S-glutathionyl-2-4-dinitrobenzene [extracellular]
   Genes: ABCC5
   MetaNetX MNXR105502

3604. MAR05445
   ATP [cytosol] + H2O [cytosol] + S-glutathionyl-ethacrynic acid [cytosol] → ADP [cytosol] + H+ [cytosol] + Pi [cytosol] + S-glutathionyl-ethacrynic acid [extracellular]
   Genes: ABCC5
   MetaNetX MNXR105503

3605. MAR05987
   Fe2+ [extracellular] + H+ [extracellular] → Fe2+ [cytosol] + H+ [cytosol]
   Genes: SLC11A1 or SLC11A2 or SLC40A1
   Evidence: PMID 14530970
   Rhea 29581, 29579; MetaNetX MNXR99505

3606. MAR09197
   Fe2+ [cytosol] → Fe2+ [extracellular]
   Genes: SLC40A1
   Rhea 28487, 28486

3607. MAR05420
   Fe2+ [cytosol] → Fe2+ [mitochondria]
   Genes: SLC25A37 or SLC25A28
   MetaNetX MNXR99501

3608. Transport of Iron (Fe2+), Mitochondrial (MAR01046)
   Fe2+ [cytosol] + H+ [inner mitochondria] → Fe2+ [mitochondria] + H+ [mitochondria]
   Evidence: PMID 10383398, 12755454
   MetaNetX MNXR99501 Closed in the default model.

3609. MAR05989
   H+ [extracellular] + zinc [extracellular] → H+ [cytosol] + zinc [cytosol]
   Genes: SLC7A6 or SLC39A14 or SLC11A2 or SLC39A8 or SLC39A5 or SLC39A6 or SLC39A3 or SLC39A1 or SLC39A4 or SLC39A2 or SLC39A10
   Evidence: PMID 14530970
   MetaNetX MNXR105981

3610. MAR06370
   zinc [cytosol] → zinc [extracellular]
   Genes: SLC30A1
   Evidence: PMID 12748859
   MetaNetX MNXR105280

3611. MAR06059
   H+ [extracellular] + thiamin [extracellular] → H+ [cytosol] + thiamin [cytosol]
   Genes: SLC19A2 or SLC19A3
   Evidence: PMID 14770311
   MetaNetX MNXR104829 Closed in the default model.

3612. Transport of Thiamine (MAR07592)
   ATP [cytosol] + H2O [cytosol] + thiamin [cytosol] → ADP [cytosol] + H+ [cytosol] + Pi [cytosol] + thiamin [extracellular]
   Evidence: PMID 10964259, 8254515
   MetaNetX MNXR104816 Closed in the default model.

3613. Thiamine Transprot (Passive - Red Blood Cell) (MAR11320)
   thiamin [extracellular] → thiamin [cytosol]
   Evidence: PMID 21749716
   MetaNetX MNXR104831 Closed in the default model.

3614. Thiamine Transport in via Proton Antiport (MAR11433)
   H+ [cytosol] + thiamin [extracellular] ⇌ H+ [extracellular] + thiamin [cytosol]
   Genes: SLC19A2 or SLC19A3
   MetaNetX MNXR104829

3615. MAR06185
   HCO3- [cytosol] + prostaglandin D2 [extracellular] + S-glutathionyl-2-4-dinitrobenzene [cytosol] → HCO3- [extracellular] + prostaglandin D2 [cytosol] + S-glutathionyl-2-4-dinitrobenzene [extracellular]
   Genes: SLCO1B1
   Evidence: PMID 14579113, 11076396
   MetaNetX MNXR106176 Closed in the default model.

3616. MAR06186
   HCO3- [cytosol] + prostaglandin D2 [extracellular] + S-glutathionyl-ethacrynic acid [cytosol] → HCO3- [extracellular] + prostaglandin D2 [cytosol] + S-glutathionyl-ethacrynic acid [extracellular]
   Genes: SLCO1B1
   Evidence: PMID 14579113, 11076396
   MetaNetX MNXR106177 Closed in the default model.

3617. MAR06200
   HCO3- [cytosol] + prostaglandin F2alpha [extracellular] + S-glutathionyl-2-4-dinitrobenzene [cytosol] → HCO3- [extracellular] + prostaglandin F2alpha [cytosol] + S-glutathionyl-2-4-dinitrobenzene [extracellular]
   Genes: SLCO1B1
   Evidence: PMID 14579113, 11076396
   MetaNetX MNXR106191 Closed in the default model.

3618. MAR06201
   HCO3- [cytosol] + prostaglandin F2alpha [extracellular] + S-glutathionyl-ethacrynic acid [cytosol] → HCO3- [extracellular] + prostaglandin F2alpha [cytosol] + S-glutathionyl-ethacrynic acid [extracellular]
   Genes: SLCO1B1
   Evidence: PMID 14579113, 11076396
   MetaNetX MNXR106192 Closed in the default model.

3619. MAR06354
   deoxyinosine [extracellular] + Na+ [extracellular] → deoxyinosine [cytosol] + Na+ [cytosol]
   Genes: SLC28A2 or SLC28A3
   Evidence: PMID 12856181, 10772724
   MetaNetX MNXR106296 Closed in the default model.

3620. MAR06369
   deoxyinosine [cytosol] → deoxyinosine [extracellular]
   Genes: SLC29A1 or SLC29A2
   Evidence: PMID 12838422, 12006583, 14747464, 16595656, 17187757, 17279066, 7479738
   MetaNetX MNXR97466

3621. MAR06365
   deoxyinosine [extracellular] + 2 Na+ [extracellular] → deoxyinosine [cytosol] + 2 Na+ [cytosol]
   Genes: SLC28A3
   Evidence: PMID 12856181 Closed in the default model.

3622. MAR06991
   nitrite [cytosol] ⇌ nitrite [extracellular]
   Rhea 28986, 28983

3623. Nitrite Dioxide Transport, Assumed Diffusion (MAR12088)
   H+ [extracellular] + nitrite [extracellular] → H+ [cytosol] + nitrite [cytosol]
   Rhea 28982, 28979; MetaNetX MNXR101984 Closed in the default model.

3624. MAR07629, EC 3.6.3.8
   ATP [cytosol] + 2 Ca2+ [cytosol] + H2O [cytosol] → ADP [cytosol] + 2 Ca2+ [extracellular] + H+ [cytosol] + Pi [cytosol]
   Genes: ATP2C1 or ATP2B4 or ATP2C2 or ATP2B3 or ATP2B1 or ATP2A3 or ATP2B2 or ATP2A2 or ATP2A1
   MetaNetX MNXR96438 Closed in the default model.

3625. Na+/Ca2+-NH4+ Antiport (MAR01529)
   Ca2+ [extracellular] + 4 Na+ [cytosol] + NH4+ [extracellular] → Ca2+ [cytosol] + 4 Na+ [extracellular] + NH4+ [cytosol]
   Genes: SLC24A1 or SLC24A2
   Evidence: PMID 10484410, 10662833, 11294880, 12379639, 14770312, 9478004
   MetaNetX MNXR101921 Closed in the default model.

3626. MAR07630
   Ca2+ [cytosol] + 3 Na+ [extracellular] → Ca2+ [extracellular] + 3 Na+ [cytosol]
   Genes: SLC8A3 or SLC8A2 or SLC8A1
   MetaNetX MNXR96461 Closed in the default model.

3627. Calcium (Ca+2) Transport via Diffusion (Extracellular to Cytosol) (MAR11311)
   Ca2+ [extracellular] → Ca2+ [cytosol]
   Evidence: PMID 21749716
   MetaNetX MNXR96436 Closed in the default model.

3628. MAR07631
   Ca2+ [cytosol] + K+ [cytosol] + 4 Na+ [extracellular] → Ca2+ [extracellular] + K+ [extracellular] + 4 Na+ [cytosol]
   Genes: SLC24A1 or SLC24A4 or SLC24A2 or SLC24A3 or SLC24A5
   MetaNetX MNXR101920 Closed in the default model.

3629. MAR07632
   Ca2+ [cytosol] + 4 Na+ [extracellular] + NH3 [cytosol] → Ca2+ [extracellular] + 4 Na+ [cytosol] + NH3 [extracellular]
   Genes: SLC24A1 or SLC24A2
   MetaNetX MNXR101921 Closed in the default model.

3630. Ca ATPase (MAR00119), EC 3.6.3.6
   ATP [cytosol] + Ca2+ [cytosol] + H2O [cytosol] → ADP [cytosol] + Ca2+ [extracellular] + H+ [extracellular] + Pi [cytosol]
   Genes: ATP2B4 or ATP2B3 or ATP2B1 or ATP2B2
   Evidence: PMID 7876199, 8396145
   MetaNetX MNXR96438 Closed in the default model.

3631. Transport of Homocarnosine (MAR10371)
   Ca2+ [cytosol] + H+ [extracellular] + homocarnosine [cytosol] → Ca2+ [extracellular] + H+ [cytosol] + homocarnosine [extracellular]
   Evidence: PMID 24514908 Closed in the default model.

3632. MAR07639
   D-aspartate [extracellular] + H+ [extracellular] + K+ [cytosol] + 3 Na+ [extracellular] → D-aspartate [cytosol] + H+ [cytosol] + K+ [extracellular] + 3 Na+ [cytosol]
   Genes: SLC1A3 or SLC1A6 or SLC1A1 or SLC1A2 or SLC1A7
   MetaNetX MNXR96082 Closed in the default model.

3633. MAR07640
   D-aspartate [cytosol] ⇌ D-aspartate [peroxisome]
   MetaNetX MNXR96081

3634. D-Aspartate Transport, Extracellular (MAR07809)
   D-aspartate [cytosol] ⇌ D-aspartate [extracellular]
   MetaNetX MNXR96081

3635. MAR07650
   ATP [cytosol] + estradiol-17beta 3-glucuronide [cytosol] + H2O [cytosol] → ADP [cytosol] + estradiol-17beta 3-glucuronide [extracellular] + H+ [cytosol] + Pi [cytosol]
   Genes: ABCC4
   MetaNetX MNXR97953

3636. MAR07651
   estradiol-17beta 3-glucuronide [extracellular] + HCO3- [cytosol] → estradiol-17beta 3-glucuronide [cytosol] + HCO3- [extracellular]
   Genes: SLCO1A2 or SLCO4A1 or SLCO1B3 or SLCO1B1 or SLCO1C1
   MetaNetX MNXR97952

3637. MAR07649
   estradiol-17beta 3-glucuronide [cytosol] ⇌ estradiol-17beta 3-glucuronide [endoplasmic reticulum]
   Genes: SLCO1A2 or SLCO4A1 or SLCO1B3 or SLCO1B1 or SLCO1C1
   MetaNetX MNXR97954

3638. 17Beta-Estradiol 3-Glucosiduronic Acid Transport by ABCa8 (MAR09879)
   ATP [cytosol] + estradiol-17beta 3-glucuronide [extracellular] + H2O [cytosol] → ADP [cytosol] + estradiol-17beta 3-glucuronide [cytosol] + H+ [cytosol] + Pi [cytosol]
   Genes: ABCA8 Closed in the default model.

3639. MAR07666
   biotin [extracellular] + H+ [extracellular] → biotin [cytosol] + H+ [cytosol]
   Genes: SLC16A1
   MetaNetX MNXR96334

3640. MAR07665
   biotin [cytosol] ⇌ biotin [nucleus]
   Rhea 28461, 28458; MetaNetX MNXR96333

3641. Release of Biotin Across the Basolatral Membrane (MAR06870)
   biotin [cytosol] → biotin [extracellular]
   Evidence: PMID 1953660, 21749321
   Rhea 28459, 28458; MetaNetX MNXR96333

3642. MAR07667
   ATP [cytosol] + biotin [extracellular] + H2O [cytosol] + 2 Na+ [extracellular] → ADP [cytosol] + biotin [cytosol] + H+ [cytosol] + 2 Na+ [cytosol] + Pi [cytosol]
   Genes: SLC5A6
   MetaNetX MNXR96336

3643. MAR09609
   biotin [extracellular] + 2 Na+ [extracellular] → biotin [cytosol] + 2 Na+ [cytosol]
   Genes: SLC5A6

3644. Biotin Transport via Sodium Symport (MAR00094)
   ATP [cytosol] + biotin [extracellular] + H2O [cytosol] + Na+ [extracellular] → ADP [cytosol] + biotin [cytosol] + H+ [cytosol] + Na+ [cytosol] + Pi [cytosol]
   Genes: SLC5A6
   Evidence: PMID 10329687, 10334869, 12646417, 15561972, 9516450
   MetaNetX MNXR96336

3645. Biotin Uptake (Antiport) (MAR00095)
   biotin [extracellular] + H+ [cytosol] → biotin [cytosol] + H+ [extracellular]
   Genes: SLC19A3
   Evidence: PMID 14770311, 15623830
   MetaNetX MNXR96337

3646. MAR08015
   vitamin D3 [cytosol] → vitamin D3 [extracellular]
   MetaNetX MNXR105203

3647. MAR08076
   2 HCO3- [cytosol] + Na+ [cytosol] → 2 HCO3- [extracellular] + Na+ [extracellular]
   Genes: SLC4A7 or SLC4A4 or SLC4A9 or SLC4A5
   MetaNetX MNXR94798 Closed in the default model.

3648. MAR08077
   3 HCO3- [cytosol] + Na+ [cytosol] → 3 HCO3- [extracellular] + Na+ [extracellular]
   Genes: SLC4A7 or SLC4A4 or SLC4A9 or SLC4A5
   MetaNetX MNXR94894 Closed in the default model.

3649. MAR08364
   acetone [extracellular] + H+ [extracellular] → acetone [cytosol] + H+ [cytosol]
   Genes: SLC16A7 or SLC16A3 or SLC16A1
   MetaNetX MNXR95230

3650. MAR08365
   acetone [cytosol] + H+ [inner mitochondria] → acetone [mitochondria] + H+ [mitochondria]
   Genes: SLC16A1
   MetaNetX MNXR95230

3651. Free Diffusion (MAR02222)
   acetone [mitochondria] → acetone [extracellular]
   Evidence: PMID 4358819

3652. MAR08635
   bilirubin [extracellular] + HCO3- [cytosol] → bilirubin [cytosol] + HCO3- [extracellular]
   Genes: SLCO1B1
   MetaNetX MNXR96261 Closed in the default model.

3653. MAR08922
   2 ATP [cytosol] + 2 H2O [cytosol] + 3 L-metanephrine [cytosol] → 2 ADP [cytosol] + 2 H+ [cytosol] + 3 L-metanephrine [extracellular] + 2 Pi [cytosol]
   MetaNetX MNXR101465 Closed in the default model.

3654. Transport of Metanephrine (MAR10480)
   L-metanephrine [extracellular] ⇌ L-metanephrine [cytosol]
   Evidence: PMID 24870542

3655. Metanephrine Secretion via Secretory Vesicle (ATP Driven) (MAR01518), EC 1.1.1.37
   ATP [cytosol] + H2O [cytosol] + L-metanephrine [cytosol] → ADP [cytosol] + H+ [cytosol] + L-metanephrine [extracellular] + Pi [cytosol]
   MetaNetX MNXR101465 Closed in the default model.

3656. MAR08923
   ATP [cytosol] + H2O [cytosol] + phylloquinone [extracellular] → ADP [cytosol] + H+ [cytosol] + phylloquinone [cytosol] + Pi [cytosol]
   MetaNetX MNXR102652 Closed in the default model.

3657. Transport of Vitamin K into Lymph (MAR07659)
   phylloquinone [cytosol] → phylloquinone [extracellular]
   Evidence: PMID 18841274
   MetaNetX MNXR105205 Closed in the default model.

3658. MAR08929
   D-proline [extracellular] + H+ [extracellular] → D-proline [cytosol] + H+ [cytosol]
   Genes: SLC36A1
   MetaNetX MNXR103188

3659. D-Proline Transport, Extracellular (MAR08988)
   D-proline [cytosol] ⇌ D-proline [extracellular]
   MetaNetX MNXR103209

3660. MAR08932
   HCO3- [cytosol] + prostaglandin D2 [extracellular] → HCO3- [extracellular] + prostaglandin D2 [cytosol]
   Genes: SLCO2A1
   MetaNetX MNXR103198

3661. MAR09178
   etiocholanolone [cytosol] ⇌ etiocholanolone [extracellular]

3662. MAR09180
   D-ornithine [cytosol] ⇌ D-ornithine [extracellular]

3663. MAR09195
   creatinine [cytosol] ⇌ creatinine [extracellular]
   Genes: SLC22A2

3664. MAR09619
   creatinine [extracellular] + H+ [extracellular] → creatinine [cytosol] + H+ [cytosol]
   Genes: SLC47A1 or SLC47A2 Closed in the default model.

3665. MAR09649
   coproporphyrin I [cytosol] ⇌ coproporphyrin I [extracellular]

3666. Transport by OATP1B Carriers into Extracellular Space (MAR11797)
   coproporphyrin I [extracellular] + HCO3- [cytosol] → coproporphyrin I [cytosol] + HCO3- [extracellular]
   Genes: SLCO1B3 or SLCO1B1
   Evidence: PMID 26383540 Closed in the default model.

3667. Transport by Atb Binding Cassette Transporter ABCc2 into Extracellular Space (MAR11776), EC 3.6.3.44
   ATP [cytosol] + coproporphyrin I [cytosol] + H2O [cytosol] → ADP [cytosol] + coproporphyrin I [extracellular] + H+ [cytosol] + Pi [cytosol]
   Genes: ABCC2
   Evidence: PMID 19656454 Closed in the default model.

3668. MAR09650
   coproporphyrin III [cytosol] ⇌ coproporphyrin III [extracellular]

3669. Transport by OATP1B Carriers into Extracellular Space (MAR11798), EC 3.6.3.44
   coproporphyrin III [extracellular] + HCO3- [cytosol] → coproporphyrin III [cytosol] + HCO3- [extracellular]
   Genes: SLCO1B3 or SLCO1B1 or SLCO2B1
   Evidence: PMID 26383540 Closed in the default model.

3670. Transport by Atb Binding Cassette Transporter ABCc2 into Extracellular Space (MAR11799)
   ATP [cytosol] + coproporphyrin III [cytosol] + H2O [cytosol] → ADP [cytosol] + coproporphyrin III [extracellular] + H+ [cytosol] + Pi [cytosol]
   Genes: ABCC2 or ABCB6
   Evidence: PMID 19656454, 25573285 Closed in the default model.

3671. MAR02116
   vitamin D3 [cytosol] + H+ [inner mitochondria] → H+ [mitochondria] + vitamin D3 [mitochondria]
   Genes: FOSL1 Closed in the default model.

3672. Vitamin D3 Transport from Mitochondria (MAR01822)
   vitamin D3 [mitochondria] → vitamin D3 [cytosol]
   MetaNetX MNXR105203 Closed in the default model.

3673. Vitamin D3 Transport in Mitochondria (MAR01823)
   vitamin D3 [cytosol] → vitamin D3 [mitochondria]
   MetaNetX MNXR105203 Closed in the default model.

3674. MAR02127
   calcitriol [cytosol] ⇌ calcitriol [mitochondria]

3675. MAR02141, EC 1.14.13.126
   calcitriol + H+ + NADPH + O2 → calcitetrol + H2O + NADP+  (mitochondria)
   Genes: CYP24A1
   KEGG R09515

3676. MAR04743
   5-aminolevulinate [cytosol] ⇌ 5-aminolevulinate [mitochondria]
   Rhea 64819, 64816; MetaNetX MNXR95062

3677. MAR06332
   ATP [mitochondria] + dADP [cytosol] → ATP [cytosol] + dADP [mitochondria]
   Genes: SLC25A19
   Evidence: PMID 14598172
   MetaNetX MNXR97631

3678. MAR07804
   dADP [mitochondria] + dCDP [cytosol] ⇌ dADP [cytosol] + dCDP [mitochondria]
   Genes: SLC25A19
   MetaNetX MNXR97628

3679. MAR06335
   ADP [mitochondria] + dADP [cytosol] → ADP [cytosol] + dADP [mitochondria]
   Genes: SLC25A19
   Evidence: PMID 14598172
   MetaNetX MNXR97630

3680. MAR07806
   dADP [mitochondria] + dGDP [cytosol] ⇌ dADP [cytosol] + dGDP [mitochondria]
   Genes: SLC25A19
   MetaNetX MNXR97629

3681. MAR07812
   dADP [cytosol] + dUDP [mitochondria] ⇌ dADP [mitochondria] + dUDP [cytosol]
   Genes: SLC25A19
   MetaNetX MNXR97634

3682. MAR07820
   dADP [cytosol] + dTDP [mitochondria] ⇌ dADP [mitochondria] + dTDP [cytosol]
   Genes: SLC25A19
   MetaNetX MNXR97642

3683. MAR07831
   dADP [mitochondria] + dUTP [cytosol] → dADP [cytosol] + dUTP [mitochondria]
   Genes: SLC25A19
   MetaNetX MNXR97653

3684. MAR07838
   dADP [mitochondria] + dTTP [cytosol] → dADP [cytosol] + dTTP [mitochondria]
   Genes: SLC25A19
   MetaNetX MNXR97662

3685. MAR07844
   dADP [mitochondria] + dCTP [cytosol] → dADP [cytosol] + dCTP [mitochondria]
   Genes: SLC25A19
   MetaNetX MNXR97667

3686. MAR07847
   dADP [mitochondria] + dGTP [cytosol] → dADP [cytosol] + dGTP [mitochondria]
   Genes: SLC25A19
   MetaNetX MNXR97672

3687. MAR07854
   dADP [mitochondria] + dATP [cytosol] → dADP [cytosol] + dATP [mitochondria]
   Genes: SLC25A19
   MetaNetX MNXR97175

3688. MAR07808
   dTDP [cytosol] + dUDP [mitochondria] ⇌ dTDP [mitochondria] + dUDP [cytosol]
   Genes: SLC25A19
   MetaNetX MNXR97632

3689. MAR07818
   dGDP [cytosol] + dTDP [mitochondria] ⇌ dGDP [mitochondria] + dTDP [cytosol]
   Genes: SLC25A19
   MetaNetX MNXR97641

3690. MAR07810
   dGDP [cytosol] + dUDP [mitochondria] ⇌ dGDP [mitochondria] + dUDP [cytosol]
   Genes: SLC25A19
   MetaNetX MNXR97633

3691. MAR07824
   dCDP [mitochondria] + dGDP [cytosol] ⇌ dCDP [cytosol] + dGDP [mitochondria]
   Genes: SLC25A19
   MetaNetX MNXR97644

3692. MAR07814
   dCDP [cytosol] + dUDP [mitochondria] ⇌ dCDP [mitochondria] + dUDP [cytosol]
   Genes: SLC25A19
   MetaNetX MNXR97635

3693. MAR07822
   dCDP [cytosol] + dTDP [mitochondria] ⇌ dCDP [mitochondria] + dTDP [cytosol]
   Genes: SLC25A19
   MetaNetX MNXR97643

3694. MAR07830
   dATP [cytosol] + dCDP [mitochondria] → dATP [mitochondria] + dCDP [cytosol]
   Genes: SLC25A19
   MetaNetX MNXR97652

3695. MAR07825
   ADP [mitochondria] + dCDP [cytosol] → ADP [cytosol] + dCDP [mitochondria]
   Genes: SLC25A19
   MetaNetX MNXR97646

3696. MAR07832
   dCDP [mitochondria] + dUTP [cytosol] → dCDP [cytosol] + dUTP [mitochondria]
   Genes: SLC25A19
   MetaNetX MNXR97654

3697. MAR07826
   ATP [mitochondria] + dCDP [cytosol] → ATP [cytosol] + dCDP [mitochondria]
   Genes: SLC25A19
   MetaNetX MNXR97647

3698. MAR07840
   dCDP [mitochondria] + dTTP [cytosol] → dCDP [cytosol] + dTTP [mitochondria]
   Genes: SLC25A19
   MetaNetX MNXR97664

3699. MAR07841
   dCDP [mitochondria] + dCTP [cytosol] → dCDP [cytosol] + dCTP [mitochondria]
   Genes: SLC25A19
   MetaNetX MNXR97204

3700. MAR07852
   dCDP [mitochondria] + dGTP [cytosol] → dCDP [cytosol] + dGTP [mitochondria]
   Genes: SLC25A19
   MetaNetX MNXR97676

3701. MAR07815
   ATP [mitochondria] + dTDP [cytosol] → ATP [cytosol] + dTDP [mitochondria]
   Genes: SLC25A19
   MetaNetX MNXR97639

3702. MAR07827
   dTDP [mitochondria] + dUTP [cytosol] → dTDP [cytosol] + dUTP [mitochondria]
   Genes: SLC25A19
   MetaNetX MNXR97649

3703. MAR07816
   ADP [mitochondria] + dTDP [cytosol] → ADP [cytosol] + dTDP [mitochondria]
   Genes: SLC25A19
   MetaNetX MNXR97640

3704. MAR07836
   dTDP [mitochondria] + dTTP [cytosol] → dTDP [cytosol] + dTTP [mitochondria]
   Genes: SLC25A19
   MetaNetX MNXR97660

3705. MAR07856
   dTDP [cytosol] → dTDP [nucleus]
   MetaNetX MNXR97803 Closed in the default model.

3706. MAR07848
   dATP [cytosol] + dTDP [mitochondria] → dATP [mitochondria] + dTDP [cytosol]
   Genes: SLC25A19
   MetaNetX MNXR97673

3707. MAR07850
   dGTP [cytosol] + dTDP [mitochondria] → dGTP [mitochondria] + dTDP [cytosol]
   Genes: SLC25A19
   MetaNetX MNXR97675

3708. MAR06334
   ATP [mitochondria] + dUDP [cytosol] → ATP [cytosol] + dUDP [mitochondria]
   Genes: SLC25A19
   Evidence: PMID 14598172
   MetaNetX MNXR97637

3709. MAR07828
   dUDP [mitochondria] + dUTP [cytosol] → dUDP [cytosol] + dUTP [mitochondria]
   Genes: SLC25A19
   MetaNetX MNXR97650

3710. MAR06337
   ADP [mitochondria] + dUDP [cytosol] → ADP [cytosol] + dUDP [mitochondria]
   Genes: SLC25A19
   Evidence: PMID 14598172
   MetaNetX MNXR97636

3711. MAR07835
   dTTP [cytosol] + dUDP [mitochondria] → dTTP [mitochondria] + dUDP [cytosol]
   Genes: SLC25A19
   MetaNetX MNXR97659

3712. MAR07858
   dUDP [cytosol] → dUDP [nucleus]
   MetaNetX MNXR97812 Closed in the default model.

3713. MAR07839
   dATP [cytosol] + dUDP [mitochondria] → dATP [mitochondria] + dUDP [cytosol]
   Genes: SLC25A19
   MetaNetX MNXR97663

3714. MAR07842
   dCTP [cytosol] + dUDP [mitochondria] → dCTP [mitochondria] + dUDP [cytosol]
   Genes: SLC25A19
   MetaNetX MNXR97665

3715. MAR07849
   dGTP [cytosol] + dUDP [mitochondria] → dGTP [mitochondria] + dUDP [cytosol]
   Genes: SLC25A19
   MetaNetX MNXR97674

3716. MAR07829
   dGDP [mitochondria] + dUTP [cytosol] → dGDP [cytosol] + dUTP [mitochondria]
   Genes: SLC25A19
   MetaNetX MNXR97651

3717. MAR06333
   ATP [mitochondria] + dGDP [cytosol] → ATP [cytosol] + dGDP [mitochondria]
   Genes: SLC25A19
   Evidence: PMID 14598172
   MetaNetX MNXR97648

3718. MAR07837
   dGDP [mitochondria] + dTTP [cytosol] → dGDP [cytosol] + dTTP [mitochondria]
   Genes: SLC25A19
   MetaNetX MNXR97661

3719. MAR06336
   ADP [mitochondria] + dGDP [cytosol] → ADP [cytosol] + dGDP [mitochondria]
   Genes: SLC25A19
   Evidence: PMID 14598172
   MetaNetX MNXR106294

3720. MAR07843
   dCTP [cytosol] + dGDP [mitochondria] → dCTP [mitochondria] + dGDP [cytosol]
   Genes: SLC25A19
   MetaNetX MNXR97666

3721. MAR07851
   dGDP [mitochondria] + dGTP [cytosol] → dGDP [cytosol] + dGTP [mitochondria]
   Genes: SLC25A19
   MetaNetX MNXR97327

3722. MAR07853
   dATP [cytosol] + dGDP [mitochondria] → dATP [mitochondria] + dGDP [cytosol]
   Genes: SLC25A19
   MetaNetX MNXR97677

3723. MAR09179
   D-ornithine [cytosol] ⇌ D-ornithine [peroxisome]

3724. Transport of Ornithine, Peroxisomal (MAR11843)
   D-ornithine [peroxisome] + H+ [cytosol] → D-ornithine [cytosol] + H+ [peroxisome]
   Evidence: PMID 12807890 Closed in the default model.

3725. Transport of Ornithine, Extracellular Space (MAR11844)
   D-ornithine [cytosol] + H+ [extracellular] → D-ornithine [extracellular] + H+ [cytosol]
   Evidence: PMID 12807890 Closed in the default model.

3726. MAR05424
   N-acetylneuraminate [cytosol] ⇌ N-acetylneuraminate [nucleus]
   Rhea 28994, 28991; MetaNetX MNXR95292

3727. MAR08828
   PI pool [cytosol] ⇌ PI pool [nucleus]
   MetaNetX MNXR102336

3728. MAR08894
   GMP [cytosol] → GMP [nucleus]
   MetaNetX MNXR100386 Closed in the default model.

3729. MAR07196
   H+ [cytosol] + N-acetylneuraminate [cytosol] ⇌ H+ [lysosome] + N-acetylneuraminate [lysosome]
   Genes: SLC17A5
   Rhea 28990, 28987; MetaNetX MNXR95291

3730. MAR07727
   GMP [cytosol] ⇌ GMP [lysosome]

3731. MAR07331
   GMP [cytosol] ⇌ GMP [Golgi apparatus]
   MetaNetX MNXR100386

3732. MAR07733
   GDP-L-fucose [cytosol] + GMP [Golgi apparatus] ⇌ GDP-L-fucose [Golgi apparatus] + GMP [cytosol]
   Genes: SLC35C1
   MetaNetX MNXR100089

3733. MAR01672
   7alpha-hydroxycholest-4-en-3-one [cytosol] ⇌ 7alpha-hydroxycholest-4-en-3-one [endoplasmic reticulum]
   Evidence: PMID 12543708
   MetaNetX MNXR105234

3734. Active Transport (MAR02297)
   7alpha-hydroxycholest-4-en-3-one [endoplasmic reticulum] + ATP [endoplasmic reticulum] + H2O [endoplasmic reticulum] → 7alpha-hydroxycholest-4-en-3-one [cytosol] + ADP [endoplasmic reticulum] + H+ [endoplasmic reticulum] + Pi [endoplasmic reticulum]
   Evidence: PMID 12543708
   MetaNetX MNXR105427 Closed in the default model.

3735. Transport of 7Alpha-Hydroxycholest-4-En-3-One, Active Transport (MAR11383)
   7alpha-hydroxycholest-4-en-3-one [cytosol] + ATP [cytosol] + H2O [cytosol] → ADP [cytosol] + H+ [cytosol] + Pi [cytosol] + 7alpha-hydroxycholest-4-en-3-one [extracellular]
   Genes: ABCB11 or ABCC3 or ABCC11
   Evidence: PMID 19498215

3736. Transport of 7Alpha-Hydroxycholest-4-En-3-One, Sodium Symport (MAR11384)
   7alpha-hydroxycholest-4-en-3-one [cytosol] + Na+ [cytosol] ⇌ Na+ [extracellular] + 7alpha-hydroxycholest-4-en-3-one [extracellular]
   Genes: SLC10A1
   Evidence: PMID 19498215

3737. MAR05203
   apoB100 [cytosol] → apoB100 [endoplasmic reticulum]
   Evidence: PMID 12006608 Closed in the default model.

3738. MAR05211
   apoE [cytosol] → apoE [endoplasmic reticulum]
   Evidence: PMID 12006608 Closed in the default model.

3739. MAR09177
   etiocholanolone [cytosol] ⇌ etiocholanolone [endoplasmic reticulum]

3740. Transport of 3Alpha-Hydroxy-5Beta-Androstan-17-One, Endoplasmatic Reticulum (MAR11853)
   ATP [cytosol] + etiocholanolone [endoplasmic reticulum] + H2O [cytosol] → ADP [cytosol] + etiocholanolone [cytosol] + H+ [cytosol] + Pi [cytosol]
   Evidence: PMID 15290871 Closed in the default model.

3741. Transport of 3Alpha-Hydroxy-5Beta-Androstan-17-One, Extracellular (MAR11759)
   ATP [cytosol] + etiocholanolone [cytosol] + H2O [cytosol] → ADP [cytosol] + etiocholanolone [extracellular] + H+ [cytosol] + Pi [cytosol]
   Genes: ABCB1
   Evidence: PMID 15290871

3742. Transport of Pristanoyl Coenzyme A, Peroxisomal (MAR01647)
   Pristanoyl Coenzyme A [peroxisome] → Pristanoyl Coenzyme A [cytosol]
   MetaNetX MNXR103184 Closed in the default model.

3743. Transport of Pristanoylcoa from Cytosol to Peroxisomes. (MAR06775)
   ATP [cytosol] + H2O [cytosol] + Pristanoyl Coenzyme A [cytosol] → ADP [cytosol] + H+ [cytosol] + Pi [cytosol] + Pristanoyl Coenzyme A [peroxisome]
   Genes: ABCD3
   Evidence: PMID 11356164
   MetaNetX MNXR103183

3744. Phosphatidylserine Flippase (MAR01661)
   ATP [cytosol] + H2O [cytosol] + PS-LD pool [extracellular] → ADP [cytosol] + H+ [cytosol] + Pi [cytosol] + PS-LD pool [cytosol]
   Genes: ATP8A1 or ATP10A
   Evidence: PMID 10198212, 10856717, 11353404
   MetaNetX MNXR103247

3745. Phosphatidylserine Flippase (MAR01664)
   ATP [cytosol] + H2O [cytosol] + PS-LD pool [cytosol] → ADP [cytosol] + H+ [cytosol] + Pi [cytosol] + PS-LD pool [mitochondria]
   Genes: ATP8A1 or ATP10A
   Evidence: PMID 10198212, 10856717, 11353404
   MetaNetX MNXR103249

3746. Transport of Phosphatidylserine (MAR01669), EC 2.7.8.8
   PS-LD pool [extracellular] ⇌ PS-LD pool [cytosol]
   MetaNetX MNXR103316

3747. Phosphatidylserine Transport by ABCa1 (MAR09901)
   ATP [cytosol] + H2O [cytosol] + PS-LD pool [cytosol] → ADP [cytosol] + H+ [cytosol] + Pi [cytosol] + PS-LD pool [extracellular]
   Genes: ABCA1

3748. Cholesterol Ester Transporter (MAR01827)
   cholesterol-ester pool [extracellular] → cholesterol-ester pool [cytosol]
   Evidence: PMID 12840657
   MetaNetX MNXR105236 Closed in the default model.

3749. Transport of Cholesterol Ester (MAR07742)
   cholesterol-ester pool [cytosol] → cholesterol-ester pool [extracellular]

3750. Free Diffusion (MAR02225)
   HCO3- [cytosol] → HCO3- [mitochondria]
   Evidence: PMID 911815
   Rhea 28698, 28695; MetaNetX MNXR100484 Closed in the default model.

3751. Release of B12 by SIMPle Diffusion (MAR06873)
   cobamide-coenzyme [cytosol] → cobamide-coenzyme [extracellular]
   MetaNetX MNXR96480

3752. Transport of Adenosylcobalamin into the Intestine (MAR06884)
   cobamide-coenzyme [extracellular] → cobamide-coenzyme [cytosol]
   Genes: CUBN and CBLIF and AMN
   Evidence: PMID 19832808

3753. Transport of Glycylproline by the Apical Pept1 Amino Acid Transporters (MAR06913)
   H+ [extracellular] + Glycylproline [extracellular] → H+ [cytosol] + Glycylproline [cytosol]
   Genes: SLC15A1
   Evidence: PMID 7858848, 14965252, 14977407, 10330047
   MetaNetX MNXR100359 Closed in the default model.

3754. Transport of Glycylproline (MAR10486)
   Glycylproline [cytosol] ⇌ Glycylproline [extracellular]
   Evidence: PMID 24870542

3755. Transport of Leucylleucine by the Apical Pept1 Amino Acid Transporters (MAR07150)
   H+ [extracellular] + Leucylleucine [extracellular] → H+ [cytosol] + Leucylleucine [cytosol]
   Genes: SLC15A1
   Evidence: PMID 7858848, 14965252, 14977407, 10330047
   MetaNetX MNXR101051 Closed in the default model.

3756. Transport of Leucylleucine, Reversible (MAR10485)
   Leucylleucine [cytosol] ⇌ Leucylleucine [extracellular]
   Evidence: PMID 24870542

3757. Transport of Prolylglycine by the Apical Pept1 Amino Acid Transporters (MAR07192)
   H+ [extracellular] + L-Prolinylglycine [extracellular] → H+ [cytosol] + L-Prolinylglycine [cytosol]
   Genes: SLC15A1
   Evidence: PMID 7858848, 14965252, 14977407, 10330047
   MetaNetX MNXR103189 Closed in the default model.

3758. Transport of Prolylglycine (MAR10487)
   L-Prolinylglycine [cytosol] ⇌ L-Prolinylglycine [extracellular]
   Evidence: PMID 24870542

3759. Vitamin Transport by ABCa4 (MAR09903)
   ATP [cytosol] + H2O [cytosol] + retinal [extracellular] → ADP [cytosol] + H+ [cytosol] + Pi [cytosol] + retinal [cytosol]
   Genes: ABCA4 Closed in the default model.

3760. Transport of Retinal (MAR10483)
   retinal [cytosol] ⇌ retinal [extracellular]
   Evidence: PMID 24870542

3761. Transport of O-Propanoylcarnitine (MAR09913)
   Na+ [cytosol] + O-propanoylcarnitine [cytosol] → Na+ [extracellular] + O-propanoylcarnitine [extracellular]
   Genes: SLC22A5

3762. Transport of O-Propanoylcarnitine (MAR11275)
   O-propanoylcarnitine [extracellular] → O-propanoylcarnitine [cytosol] Closed in the default model.

3763. Transport of O-Propanoylcarnitine, Sodium Symport (MAR10367)
   O-propanoylcarnitine [cytosol] → O-propanoylcarnitine [extracellular] Closed in the default model.

3764. Transport of 6Z,9Z-Octadecadienoylcarnitine (MAR09914)
   (6Z,9Z)-octadecadienoylcarnitine [cytosol] + Na+ [cytosol] → Na+ [extracellular] + (6Z,9Z)-octadecadienoylcarnitine [extracellular]
   Genes: SLC22A5

3765. Transport of 6Z,9Z-Octadecadienoylcarnitine (MAR11272)
   (6Z,9Z)-octadecadienoylcarnitine [extracellular] ⇌ (6Z,9Z)-octadecadienoylcarnitine [cytosol]

3766. Transport of L-Oleoylcarnitine (MAR09915)
   Na+ [cytosol] + octadecenoylcarnitine(5) [cytosol] → Na+ [extracellular] + octadecenoylcarnitine(5) [extracellular]
   Genes: SLC22A5

3767. Transport of L-Oleoylcarnitine (MAR11274)
   octadecenoylcarnitine(5) [extracellular] ⇌ octadecenoylcarnitine(5) [cytosol]

3768. Transport of O-Octadecanoyl-R-Carnitine (MAR09916)
   Na+ [cytosol] + stearoylcarnitine [cytosol] → Na+ [extracellular] + stearoylcarnitine [extracellular]
   Genes: SLC22A5

3769. Transport of O-Octadecanoyl-R-Carnitine (MAR11277)
   stearoylcarnitine [extracellular] ⇌ stearoylcarnitine [cytosol]

3770. Transport of Palmitoleoyl-Carnitine (MAR09918)
   Na+ [cytosol] + palmitoleoyl-carnitine [cytosol] → Na+ [extracellular] + palmitoleoyl-carnitine [extracellular]
   Genes: SLC22A5

3771. Transport of Palmitoleoyl-Carnitine (MAR11270)
   palmitoleoyl-carnitine [extracellular] ⇌ palmitoleoyl-carnitine [cytosol]

3772. Transport of Elaidic Carnitine, Sodium Symport (MAR09957), EC 3.1.1.4
   (9E)-octadecenoylcarnitine [cytosol] + Na+ [cytosol] → Na+ [extracellular] + (9E)-octadecenoylcarnitine [extracellular] Closed in the default model.

3773. Transport of Elaidic Carnitine (MAR11269)
   (9E)-octadecenoylcarnitine [extracellular] → (9E)-octadecenoylcarnitine [cytosol] Closed in the default model.

3774. Transport of Elaidic Carnitine by Diffusion (MAR10178)
   (9E)-octadecenoylcarnitine [cytosol] → (9E)-octadecenoylcarnitine [extracellular] Closed in the default model.

3775. Transport of Tetradecanoyl Carnitine, Sodium Symport (MAR09961), EC 3.1.1.4
   Na+ [cytosol] + tetradecenoylcarnitine(5) [cytosol] → Na+ [extracellular] + tetradecenoylcarnitine(5) [extracellular] Closed in the default model.

3776. Transport of Tetradecanoyl Carnitine (MAR11280)
   tetradecenoylcarnitine(5) [extracellular] ⇌ tetradecenoylcarnitine(5) [cytosol]

3777. Transport of 12-Hydroperoxyeicosa-5, 8, 10, 14-Tetraenoate, by FATP (MAR09962), EC 3.1.1.4
   12(S)-HPETE [cytosol] + ATP [cytosol] + H2O [cytosol] → 12(S)-HPETE [extracellular] + ADP [cytosol] + H+ [cytosol] + Pi [cytosol]
   Evidence: PMID 9831619, 5555776, 23104810 Closed in the default model.

3778. Transport of 12-Hydroperoxyeicosa-5, 8, 10, 14-Tetraenoate, by Diffusion (MAR11569)
   12(S)-HPETE [extracellular] → 12(S)-HPETE [cytosol]
   Evidence: PMID 17494091, 17164132, 8593700

3779. Transport of 15(S)-HPETE, Active Transport (MAR09963), EC 3.1.1.4
   15(S)-HPETE [cytosol] + ATP [cytosol] + H2O [cytosol] → ADP [cytosol] + H+ [cytosol] + Pi [cytosol] + 15(S)-HPETE [extracellular]
   Evidence: PMID 23104810 Closed in the default model.

3780. Transport of 15(S)-HPETE, Diffusion (MAR11570)
   15(S)-HPETE [extracellular] → 15(S)-HPETE [cytosol]
   Evidence: PMID 17494091, 17164132, 8593700

3781. Transport of 5-Amino-4-Oxopentanoate, Proton Symport (MAR09985), EC 3.1.1.4
   5-aminolevulinate [cytosol] + 2 H+ [cytosol] ⇌ 2 H+ [extracellular] + 5-aminolevulinate [extracellular]
   Evidence: PMID 11752223

3782. 5-Aminolevulinate Transport in via Proton Symport (MAR11307)
   H+ [extracellular] + 5-aminolevulinate [extracellular] → 5-aminolevulinate [cytosol] + H+ [cytosol]
   Evidence: PMID 21749716
   MetaNetX MNXR95061 Closed in the default model.

3783. Transport of 11, 12-EET, FATP (MAR10146)
   11,12-EET [cytosol] + ATP [cytosol] + H2O [cytosol] → ADP [cytosol] + H+ [cytosol] + Pi [cytosol] + 11,12-EET [extracellular]
   Evidence: PMID 23104810 Closed in the default model.

3784. Transport of 11, 12-EET, Diffusion (MAR11574)
   11,12-EET [extracellular] → 11,12-EET [cytosol]
   Evidence: PMID 17494091, 17164132, 8593700

3785. Transport of 14, 15-EET, Active Transport (MAR10147)
   14,15-EET [cytosol] + ATP [cytosol] + H2O [cytosol] → ADP [cytosol] + H+ [cytosol] + Pi [cytosol] + 14,15-EET [extracellular]
   Evidence: PMID 9831619, 5555776, 23104810 Closed in the default model.

3786. Transport of 14, 15-EET, Diffusion (MAR11575)
   14,15-EET [extracellular] → 14,15-EET [cytosol]
   Evidence: PMID 17494091, 17164132, 8593700

3787. Transport of 12S-HHT, FATP (MAR10154)
   12(S)-HHT [cytosol] + ATP [cytosol] + H2O [cytosol] → ADP [cytosol] + H+ [cytosol] + Pi [cytosol] + 12(S)-HHT [extracellular]
   Evidence: PMID 24653705, 9831619, 5555776, 23104810

3788. Transport of 12S-HHT by Diffusion (MAR11576)
   12(S)-HHT [extracellular] → 12(S)-HHT [cytosol]
   Evidence: PMID 17494091, 17164132, 8593700 Closed in the default model.

3789. Transport of 15-Hydroxy- (8Z, 11Z, 13E)-Eicosatrienoate, Active Transport (MAR10165)
   15(S)-HETrE [cytosol] + ATP [cytosol] + H2O [cytosol] → ADP [cytosol] + H+ [cytosol] + Pi [cytosol] + 15(S)-HETrE [extracellular]
   Evidence: PMID 24653705, 9831619, 5555776, 23104810 Closed in the default model.

3790. Transport of 15-Hydroxy- (8Z, 11Z, 13E)-Eicosatrienoate, Active (MAR11578)
   ATP [cytosol] + H2O [cytosol] + 15(S)-HETrE [extracellular] → 15(S)-HETrE [cytosol] + ADP [cytosol] + H+ [cytosol] + Pi [cytosol]
   Genes: SLC27A5 or SLC27A6 or SLC27A1 or SLC27A2 or SLC27A3 or SLC27A4
   Evidence: PMID 16868315, 17901542, 16357361, 17495600

3791. Transport of 15(S)-HEPE, Active Transport (MAR10171)
   15(S)-HEPE [cytosol] + ATP [cytosol] + H2O [cytosol] → ADP [cytosol] + H+ [cytosol] + Pi [cytosol] + 15(S)-HEPE [extracellular]
   Evidence: PMID 24653705, 9831619, 5555776, 23104810 Closed in the default model.

3792. Transport of 15(S)-HEPE, Diffusion (MAR11579)
   15(S)-HEPE [extracellular] → 15(S)-HEPE [cytosol]
   Evidence: PMID 17494091, 17164132, 8593700

3793. Transport of 14, 15-DIHETE, Active Transport (MAR10173)
   14,15-DiHETE [cytosol] + ATP [cytosol] + H2O [cytosol] → ADP [cytosol] + H+ [cytosol] + Pi [cytosol] + 14,15-DiHETE [extracellular]
   Evidence: PMID 24653705, 9831619, 5555776, 23104810 Closed in the default model.

3794. Transport of 14, 15-DIHETE, Diffusion (MAR11580)
   14,15-DiHETE [extracellular] → 14,15-DiHETE [cytosol]
   Evidence: PMID 17494091, 17164132, 8593700

3795. Malonate Transport, Antiport with Chloride (MAR10361)
   chloride [extracellular] + malonate [cytosol] → chloride [cytosol] + malonate [extracellular]
   Evidence: PMID 3627105 Closed in the default model.

3796. Secretion of P-Cresol Sulfate (MAR10466)
   P-Cresol Sulfate [cytosol] → P-Cresol Sulfate [extracellular]
   Evidence: PMID 21343587